D-Glutamine and D-glutamate metabolism in Mycobacterium bovis (strain BCG / Pasteur 1173P2)
Subsystem of Path2Models BMID000000140720, a genome-scale metabolic model of Mycobacterium bovis (strain BCG / Pasteur 1173P2). It holds 6 reactions and 20 genes.
The model assigns no subsystems; reactions are grouped by the KEGG pathway of their KEGG reaction, so a group may be only a fragment of its pathway. Arrows are two-way because the pipeline did not curate directions.

1. UDP-N-acetylmuramoyl-L-alanine:D-glutamate ligase(ADP-forming), EC 6.3.2.9
   H(+) + ADP + phosphate + UDP-N-acetylmuramoyl-L-alanyl-D-glutamate(4-) <=> UDP-N-acetylmuramoyl-L-alaninate(3-) + ATP + D-glutamate  (intracellular)
   Genes: BCG_2172c or MetaCyc_GJW7_2199_MONOMER

2. glutamate racemase, EC 5.1.1.3
   L-glutamate <=> D-glutamate  (intracellular)
   Genes: BCG_1400 or MetaCyc_GJW7_1424_MONOMER

3. UDP-N-acetylmuramate:L-alanine ligase (ADP-forming), EC 6.3.2.8
   H(+) + UDP-N-acetylmuramoyl-L-alaninate(3-) + ADP + phosphate <=> ATP + L-alanine zwitterion + UDP-N-acetyl-alpha-D-muramate  (intracellular)
   Genes: BCG_2169c or MetaCyc_GJW7_2196_MONOMER

4. L-Glutamine amidohydrolase, EC 1.4.1.13, 1.4.7.1, 3.5.1.2, 3.5.1.38, 4.3.3.6, 6.3.5.4, 6.3.5.5
   H2O + L-glutamine zwitterion <=> NH4(+) + L-glutamate  (intracellular)
   Genes: BCG_1915 or BCG_2237 or BCG_2239c or BCG_2882c or MetaCyc_GJW7_2667_MONOMER or MetaCyc_GJW7_1469_MONOMER or MetaCyc_GJW7_1470_MONOMER or MetaCyc_GJW7_2244_MONOMER or MetaCyc_GJW7_3972_MONOMER or MetaCyc_GJW7_3973_MONOMER

5. L-glutamate:NAD+ oxidoreductase (deaminating), EC 1.4.1.2, 1.4.1.3, 1.4.1.4
   H2O + NAD(+) + L-glutamate <=> H(+) + NADH(2-) + NH4(+) + 2-oxoglutarate  (intracellular)
   Genes: BCG_2496c or BCG_3921c or BCG_3922c or MetaCyc_GJW7_2529_MONOMER

6. L-Glutamate:NADP+ oxidoreductase (deaminating), EC 1.4.1.13, 1.4.1.2, 1.4.1.3, 1.4.1.4
   H2O + NADP(+) + L-glutamate <=> H(+) + NH4(+) + 2-oxoglutarate + NADPH  (intracellular)
   Genes: BCG_2496c or BCG_3921c or BCG_3922c or MetaCyc_GJW7_3972_MONOMER or MetaCyc_GJW7_3973_MONOMER